# Cardiolipin Biosynthesis CL(14:0/16:0/22:5(7Z,10Z,13Z,16Z,19Z)/22:6(4Z,7Z,10Z,13Z,16Z,19Z)) (SMP0199956)

Organism: Homo sapiens
Category: Metabolic

## Description
Cardiolipin (CL) is an important component of the inner mitochondrial membrane where it constitutes about 20% of the total lipid composition. It is essential for the optimal function of numerous enzymes that are involved in mitochondrial energy metabolism (Wikipedia). Cardiolipin biosynthesis occurs mainly in the mitochondria, but there also exists an alternative synthesis route for CDP-diacylglycerol that takes place in the endoplasmic reticulum. This second route may supplement this pathway. All membrane-localized enzymes are coloured dark green in the image. First, dihydroxyacetone phosphate (or glycerone phosphate) from glycolysis is used by the cytosolic enzyme glycerol-3-phosphate dehydrogenase [NAD(+)] to synthesize sn-glycerol 3-phosphate. Second, the mitochondrial outer membrane enzyme glycerol-3-phosphate acyltransferase esterifies an acyl-group to the sn-1 position of sn-glycerol 3-phosphate to form 1-acyl-sn-glycerol 3-phosphate (lysophosphatidic acid or LPA). Third, the enzyme 1-acyl-sn-glycerol-3-phosphate acyltransferase converts LPA into phosphatidic acid (PA or 1,2-diacyl-sn-glycerol 3-phosphate) by esterifying an acyl-group to the sn-2 position of the glycerol backbone. PA is then transferred to the inner mitochondrial membrane to continue cardiolipin synthesis. Fourth, magnesium-dependent phosphatidate cytidylyltransferase catalyzes the conversion of PA into CDP-diacylglycerol. Fifth, CDP-diacylglycerol--glycerol-3-phosphate 3-phosphatidyltransferase synthesizes phosphatidylglycerophosphate (PGP). Sixth, phosphatidylglycerophosphatase and protein-tyrosine phosphatase dephosphorylates PGP to form phosphatidylglycerol (PG). Last, cardiolipin synthase catalyzes the synthesis of cardiolipin by transferring a phosphatidyl group from a second CDP-diacylglycerol to PG. It requires a divalent metal cation cofactor.

## Reactions among these elements
1. Dihydroxyacetone phosphate + NADH => Glycerol 3-phosphate + NAD; catalysed by Glycerol-3-phosphate dehydrogenase [NAD(+)], cytoplasmic (GPD1)
2. CDP-DG(14:0/16:0) + Glycerol 3-phosphate => PGP(14:0/16:0) + Cytidine monophosphate; catalysed by CDP-diacylglycerol--glycerol-3-phosphate 3-phosphatidyltransferase, mitochondrial
3. Tetradecanoyl-CoA  + Glycerol 3-phosphate => Coenzyme A + LysoPA(14:0/0:0); catalysed by Glycerol-3-phosphate acyltransferase (GPAM), glycerol-3-phosphate acyltransferase

## Proteins
Glycerol-3-phosphate dehydrogenase [NAD(+)], cytoplasmic (GPD1, P21695); 1-Acyl-sn-glycerol-3-phosphate acyltransferase epsilon (AGPAT5, Q9NUQ2); Phosphatidate cytidylyltransferase 2 (CDS2, O95674); CDP-diacylglycerol--glycerol-3-phosphate 3-phosphatidyltransferase, mitochondrial (PGS1, Q32NB8); Phosphatidylglycerophosphatase and protein-tyrosine phosphatase 1 (PTPMT1, Q8WUK0); Cardiolipin synthase (CRLS1, Q9UJA2); Glycerol-3-phosphate acyltransferase

## Genes in the diagram
GPAM

## Metabolites
CDP-DG(14:0/16:0); CDP-DG(22:5(7Z,10Z,13Z,16Z,19Z)/22:6(4Z,7Z,10Z,13Z,16Z,19Z)); Coenzyme A; Cytidine monophosphate; Cytidine triphosphate; Dihydroxyacetone phosphate; Glycerol 3-phosphate; Hydrogen Ion; LysoPA(14:0/0:0); NAD; NADH; PA(14:0/16:0); PG(16:0/16:0); PGP(14:0/16:0); Phosphate; Pyrophosphate; Tetradecanoyl-CoA ; Water

## References
PMID 16678169, PMID 21173190, PMID 22409430, PMID 18238778, PMID 24549054, PMID 7772607, PMID 14702039, PMID 17974005